One subsystem of KBase model GCF_000016745.1, a genome-scale metabolic model of Geotalea uraniireducens Rf4: 15 reactions and 20 genes.
The model file names no subsystems; reactions are grouped by the subsystem or pathway that their identifiers have in BiGG, VMH, KEGG or MetaCyc, so a group may be only a fragment of its pathway.

- H2O + O2 + L-Aspartate -> NH3 + H2O2 + Oxaloacetate in the cytosol. L-Aspartic acid:oxygen oxidoreductase (deaminating) (EC 1.4.3.16, 1.4.3.2), encoded by GURA_RS12665.
- 2-Oxoglutarate + L-Aspartate <-> L-Glutamate + Oxaloacetate in the cytosol. L-Aspartate:2-oxoglutarate aminotransferase (EC 2.6.1.1), encoded by GURA_RS12735 and GURA_RS17080 and GURA_RS03720 and GURA_RS18455.
- L-Glutamine + D-fructose-6-phosphate <-> L-Glutamate + D-Glucosamine phosphate in the cytosol. L-glutamine:D-fructose-6-phosphate isomerase (deaminating) (EC 2.6.1.16), encoded by GURA_RS00610.
- 2 H2O + NAD + 1-Pyrroline-5-carboxylate <-> NADH + L-Glutamate + H+ in the cytosol. (S)-1-pyrroline-5-carboxylate:NAD+ oxidoreductase (EC 1.5.1.12), encoded by GURA_RS09480.
- 2-Oxoglutarate + GABA <-> L-Glutamate + 4-Oxobutanoate in the cytosol. 4-Aminobutanoate:2-oxoglutarate aminotransferase (EC 2.6.1.19), encoded by GURA_RS00600.
- ATP + NH3 + L-Glutamate -> ADP + Phosphate + L-Glutamine + H+ in the cytosol. L-Glutamate:ammonia ligase (ADP-forming) (EC 6.3.1.2), encoded by GURA_RS11305.
- H2O + ATP + L-Aspartate + L-Glutamine -> PPi + AMP + L-Glutamate + 2 H+ + L-Asparagine in the cytosol. L-aspartate:L-glutamine amido-ligase (AMP-forming) (EC 6.3.5.4), encoded by GURA_RS06845 and GURA_RS06870.
- H2O + NADP + L-Glutamate <-> NADPH + NH3 + 2-Oxoglutarate + H+ in the cytosol. L-Glutamate:NADP+ oxidoreductase (deaminating) (EC 1.4.1.3, 1.4.1.4), encoded by GURA_RS14250.
- NADP + 2 L-Glutamate <-> NADPH + 2-Oxoglutarate + L-Glutamine + H+ in the cytosol. L-Glutamate:NADP+ oxidoreductase (transaminating) (EC 1.4.1.13), encoded by GURA_RS12700 and GURA_RS02020 and GURA_RS12260.
- H2O + L-Glutamine -> NH3 + L-Glutamate in the cytosol. L-Glutamine amidohydrolase (EC 3.5.1.2, 3.5.1.38, 6.3.5.4), encoded by GURA_RS19120.
- H2O + NAD + L-Alanine <-> NADH + NH3 + Pyruvate + H+ in the cytosol. L-Alanine:NAD+ oxidoreductase (deaminating) (EC 1.4.1.1), encoded by GURA_RS08180.
- ATP + L-Aspartate + Citrulline <-> PPi + AMP + 2 H+ + L-Argininosuccinate in the cytosol. L-Citrulline:L-aspartate ligase (AMP-forming) (EC 6.3.4.5), encoded by GURA_RS01145.
- L-Argininosuccinate <-> L-Arginine + Fumarate in the cytosol. 2-(Nomega-L-arginino)succinate arginine-lyase (fumarate-forming) (EC 4.3.2.1), encoded by GURA_RS01160.
- L-Aspartate <-> NH3 + Fumarate in the cytosol. L-Aspartate ammonia-lyase (EC 3.5.1.38, 4.3.1.1), encoded by GURA_RS17440.
- L-Alanine + Glyoxalate -> Pyruvate + Glycine in the cytosol. L-Alanine:glyoxylate aminotransferase (EC 2.6.1.44), no gene assigned.

Genes: GURA_RS12665, GURA_RS06845, GURA_RS06870, GURA_RS01160, GURA_RS00610, GURA_RS09480, GURA_RS00600, GURA_RS11305, GURA_RS19120, GURA_RS14250, GURA_RS08180, GURA_RS12735, GURA_RS17080, GURA_RS03720, GURA_RS18455, GURA_RS01145, GURA_RS12700, GURA_RS02020, GURA_RS12260, GURA_RS17440

Subsystem: Alanine, aspartate and glutamate metabolism